One subsystem of Path2Models BMID000000140256, a genome-scale metabolic model of Streptococcus agalactiae serotype Ia (strain ATCC 27591 / A909 / CDC SS700): 11 reactions and 11 genes.
The model assigns no subsystems; reactions are grouped by the KEGG pathway of their KEGG reaction, so a group may be only a fragment of its pathway. Arrows are two-way because the pipeline did not curate directions.

reaction | equation | compartment | EC | gene rule | PMID
ATP:FMN adenylyltransferase | H(+) + ATP + flavin mononucleotide <=> diphosphate(3-) + FAD | intracellular | 2.7.7.2 | SAK_1092 or MetaCyc_GHD7_1093_MONOMER | -
GTP 7,8-8,9-dihydrolase (diphosphate-forming) | 3 H2O + GTP <=> 2 H(+) + diphosphate(3-) + formate + 2,5-diamino-4-hydroxy-6-(5-phosphonatoribosylamino)pyrimidine(3-) | intracellular | 3.5.4.25 | SAK_0874 or MetaCyc_GHD7_875_MONOMER | -
2,5-Diamino-6-hydroxy-4-(5-phosphoribosylamino)-pyrimidine 2-aminohydrolase | H(+) + H2O + 2,5-diamino-4-hydroxy-6-(5-phosphonatoribosylamino)pyrimidine(3-) <=> NH4(+) + 5-amino-6-(5-phospho-D-ribosylamino)uracil | intracellular | 3.5.4.26 | SAK_0872 or MetaCyc_GHD7_873_MONOMER | -
5-amino-6-(5-phosphoribitylamino)uracil:NADP+ 1'-oxidoreductase | H(+) + 5-amino-6-(5-phospho-D-ribosylamino)uracil + NADPH <=> 5-amino-6-(5-phospho-D-ribitylamino)uracil + NADP(+) | intracellular | 1.1.1.193 | SAK_0872 or MetaCyc_GHD7_873_MONOMER | -
R07280 | 5-amino-6-(D-ribitylamino)uracil + phosphate <=> 5-amino-6-(5-phospho-D-ribitylamino)uracil + H2O | intracellular | 3.1.3.- | - | -
D-ribulose 5-phosphate formate-lyase (L-3,4-dihydroxybutan-2-one 4-phosphate-forming) | H(+) + 1-deoxy-L-glycero-tetrulose 4-phosphate + formate <=> D-ribulose 5-phosphate(2-) | intracellular | 4.1.99.12 | SAK_0874 or MetaCyc_GHD7_875_MONOMER | -
riboflavin-5-phosphate phosphohydrolase (acid optimum) | H2O + flavin mononucleotide <=> riboflavin + phosphate | intracellular | 3.1.3.-, 3.1.3.2 | SAK_0768 | -
ATP:riboflavin 5'-phosphotransferase | H(+) + flavin mononucleotide + ADP <=> riboflavin + ATP | intracellular | 2.7.1.26 | SAK_1092 or MetaCyc_GHD7_1093_MONOMER | -
6,7-Dimethyl-8-(1-D-ribityl)lumazine:6,7-dimethyl-8-(1-D-ribityl)lumazine 2,3-butanediyltransferase | H(+) + riboflavin + 5-amino-6-(D-ribitylamino)uracil <=> H(+) + 2 6,7-dimethyl-8-(1-D-ribityl)lumazine | intracellular | 2.5.1.9 | SAK_0873 or MetaCyc_GHD7_874_MONOMER | -
5-amino-6-(D-ribitylamino)uracil butanedionetransferase | H(+) + 6,7-dimethyl-8-(1-D-ribityl)lumazine + 2 H2O + phosphate <=> H(+) + 1-deoxy-L-glycero-tetrulose 4-phosphate + 5-amino-6-(D-ribitylamino)uracil | intracellular | 2.5.1.78, 2.5.1.9 | SAK_0875 or MetaCyc_GHD7_876_MONOMER | -
CTP:riboflavin 5'-phosphotransferase | H(+) + CDP + flavin mononucleotide <=> riboflavin + CTP(3-) | intracellular | 2.7.1.161 | SAK_1092 | -

Genes: SAK_0874, MetaCyc_GHD7_875_MONOMER, SAK_1092, MetaCyc_GHD7_1093_MONOMER, SAK_0768, SAK_0872, MetaCyc_GHD7_873_MONOMER, SAK_0875, MetaCyc_GHD7_876_MONOMER, SAK_0873, MetaCyc_GHD7_874_MONOMER

Subsystem: Riboflavin metabolism